AGORA2 Anaerococcus prevotii DSM 20548: Glycine, serine, alanine, and threonine metabolism
Organism: Anaerococcus prevotii DSM 20548
6 reactions and 7 genes.

- Choline + NAD+ => betaine aldehyde + H+ + NADH in the cytosol. choline dehydrogenase (EC 1.1.1.-, 1.1.1.1), encoded by g.2043.peg.616.
- S-Aminomethyldihydrolipoylprotein + 5,6,7,8-Tetrahydrofolate => Dihydrolipolprotein + 5,10-Methylenetetrahydrofolate + Ammonium in the cytosol. glycine cleavage complex (EC 2.1.2.10), encoded by g.2043.peg.57.
- L-serine + 5,6,7,8-Tetrahydrofolate <=> Glycine + H2O + 5,10-Methylenetetrahydrofolate in the cytosol. Glycine Hydroxymethyltransferase, Reversible (EC 2.1.2.1), encoded by 525919.6.1026.peg.
- L-threonine <=> Acetaldehyde + Glycine in the cytosol. Threonine Aldolase (EC 4.1.2.5), encoded by 525919.6.409.peg.
- H2O + O-Phospho-L-serine => phosphate + L-serine in the cytosol. Phosphoserine Phosphatase (L-Serine) (EC 3.1.3.3), encoded by 525919.6.1012_4.peg or 525919.6.200_4.peg.
- L-threonine => 2-Oxobutanoate + Ammonium in the cytosol. L-Threonine Deaminase (EC 4.3.1.19), encoded by 525919.6.1174_2.peg.

Genes: g.2043.peg.616, g.2043.peg.57, 525919.6.1026.peg, 525919.6.1012_4.peg, 525919.6.200_4.peg, 525919.6.409.peg, 525919.6.1174_2.peg